Pathway: Thiamine metabolism - Ralstonia pseudosolanacearum FQY_4
KEGG pathway rse00730
Organism: Ralstonia pseudosolanacearum FQY_4 (Prokaryotes > Bacteria > Betaproteobacteria > Ralstonia)
Derived from the reference map by orthology, which does not show that the pathway is active here.
Class: Metabolism > Metabolism of cofactors and vitamins

## Thiamine biosynthesis, prokaryotes, AIR (+ DXP/glycine) => TMP/TPP (module M00895, partly present)
Step 1: Sulfur-carrier protein => Adenylyl-[sulfur-carrier protein]. Reaction R07459. No gene is listed for this step.
Step 2: Adenylyl-[sulfur-carrier protein] => Thiocarboxy-[sulfur-carrier protein]. Reaction R07461. No gene is listed for this step.
Step 3: New starting compound: Glycine => Iminoglycine. Glycine + Oxygen <=> Iminoglycine + Hydrogen peroxide (R07463, EC 1.4.3.19). Catalysed by glycine oxidase: thiO (F504_119).
Step 4: 1-Deoxy-D-xylulose 5-phosphate + Iminoglycine + Thiocarboxy-[sulfur-carrier protein] => 2-[(2R,5Z)-2-Carboxy-4-methylthiazol-5(2H)-ylidene]ethyl phosphate. 1-Deoxy-D-xylulose 5-phosphate + Iminoglycine + Thiocarboxy-[sulfur-carrier protein] <=> 2-[(2R,5Z)-2-Carboxy-4-methylthiazol-5(2H)-ylidene]ethyl phosphate + Sulfur-carrier protein + 2 H2O (R10247, EC 2.8.1.10). Catalysed by thiazole synthase: thiG (F504_117).
Step 5: 2-[(2R,5Z)-2-Carboxy-4-methylthiazol-5(2H)-ylidene]ethyl phosphate => 2-(2-Carboxy-4-methylthiazol-5-yl)ethyl phosphate. Reaction R09977. No gene is listed for this step.
Step 6: New starting compound: Aminoimidazole ribotide => 4-Amino-2-methyl-5-(phosphooxymethyl)pyrimidine. Aminoimidazole ribotide + S-Adenosyl-L-methionine <=> 4-Amino-2-methyl-5-(phosphooxymethyl)pyrimidine + 5'-Deoxyadenosine + L-Methionine + Formate + CO (R03472, EC 4.1.99.17). Catalysed by phosphomethylpyrimidine synthase: thiC (F504_120).
Step 7: 4-Amino-2-methyl-5-(phosphooxymethyl)pyrimidine => 4-Amino-5-hydroxymethyl-2-methylpyrimidine diphosphate. ATP + 4-Amino-2-methyl-5-(phosphooxymethyl)pyrimidine <=> ADP + 4-Amino-5-hydroxymethyl-2-methylpyrimidine diphosphate (R04509, EC 2.7.4.7). Catalysed by hydroxymethylpyrimidine/phosphomethylpyrimidine kinase: thiD (F504_108).
Step 8: 4-Amino-5-hydroxymethyl-2-methylpyrimidine diphosphate + 2-(2-Carboxy-4-methylthiazol-5-yl)ethyl phosphate => Thiamin monophosphate. 4-Amino-5-hydroxymethyl-2-methylpyrimidine diphosphate + 2-(2-Carboxy-4-methylthiazol-5-yl)ethyl phosphate <=> Thiamin monophosphate + Diphosphate + CO2 (R10712, EC 2.5.1.3). Catalysed by thiamine-phosphate pyrophosphorylase: F504_116.
Step 9: Thiamin monophosphate => Thiamin diphosphate. ATP + Thiamin monophosphate <=> ADP + Thiamin diphosphate (R00617, EC 2.7.4.16). Catalysed by thiamine-monophosphate kinase: F504_2695.

## Thiamine salvage pathway, HMP/HET => TMP (module M00899, partly present)
Step 1: 5-(2-Hydroxyethyl)-4-methylthiazole => 4-Methyl-5-(2-phosphooxyethyl)thiazole. Reaction R04448. No gene is listed for this step.
Step 2: New starting compound: 4-Amino-5-hydroxymethyl-2-methylpyrimidine => 4-Amino-2-methyl-5-(phosphooxymethyl)pyrimidine. ATP + 4-Amino-5-hydroxymethyl-2-methylpyrimidine <=> ADP + 4-Amino-2-methyl-5-(phosphooxymethyl)pyrimidine (R03471, EC 2.7.1.49). Catalysed by hydroxymethylpyrimidine/phosphomethylpyrimidine kinase: thiD.
Step 3: 4-Amino-2-methyl-5-(phosphooxymethyl)pyrimidine => 4-Amino-5-hydroxymethyl-2-methylpyrimidine diphosphate. Reaction R04509 (thiD), as in step 7 of module M00895.
Step 4: 4-Amino-5-hydroxymethyl-2-methylpyrimidine diphosphate + 4-Methyl-5-(2-phosphooxyethyl)thiazole => Thiamin monophosphate. 4-Amino-5-hydroxymethyl-2-methylpyrimidine diphosphate + 4-Methyl-5-(2-phosphooxyethyl)thiazole <=> Diphosphate + Thiamin monophosphate (R03223, EC 2.5.1.3). Catalysed by thiamine-phosphate pyrophosphorylase: F504_116.

## Further reactions
- Thiamin monophosphate => Thiamine. Thiamin monophosphate + H2O <=> Thiamine + Orthophosphate (R02135, EC 3.1.3.1, 3.1.3.100). Catalysed by alkaline phosphatase: F504_106; ribosome biogenesis GTPase / thiamine phosphate phosphatase: engC (F504_919).
- Thiamin diphosphate => Thiamin monophosphate. Thiamin diphosphate + H2O <=> Thiamin monophosphate + Orthophosphate (R00615, EC 3.6.1.-). Catalysed by ribosome biogenesis GTPase / thiamine phosphate phosphatase: engC.
- Thiamin diphosphate => Thiamin triphosphate. Thiamin diphosphate + ADP <=> Thiamin triphosphate + AMP (R11319, EC 2.7.4.3). Catalysed by adenylate kinase: F504_2479.
- D-Glyceraldehyde 3-phosphate + Pyruvate => 1-Deoxy-D-xylulose 5-phosphate. Pyruvate + D-Glyceraldehyde 3-phosphate <=> 1-Deoxy-D-xylulose 5-phosphate + CO2 (R05636, EC 2.2.1.7). Catalysed by 1-deoxy-D-xylulose-5-phosphate synthase: F504_2180.
- [Enzyme]-cysteine + L-Cysteine => [Enzyme]-S-sulfanylcysteine. [Enzyme]-cysteine + L-Cysteine <=> [Enzyme]-S-sulfanylcysteine + L-Alanine (R07460, EC 2.8.1.7). Catalysed by cysteine desulfurase: iscS (F504_984).
